One subsystem of bin9_IDBA_re-assembly_contigs.fa_assembly.RAST.mdl (vicru93/Community-scale-metabolic-modelling-in-AD), a genome-scale metabolic model of an organism or community that the file does not name: 44 reactions and 48 genes.
The model file names no subsystems; reactions are grouped by the subsystem or pathway that their identifiers have in BiGG, VMH, KEGG or MetaCyc, so a group may be only a fragment of its pathway.

reaction | equation | compartment | EC | gene rule | PMID
inosine:phosphate alpha-D-ribosyltransferase | Phosphate + Inosine <=> HYXN + Ribose 1-phosphate | cytosol | 2.4.2.15, 2.4.2.1 | bin9_IDBA_re-assembly_contigs.fa_assembly.RAST.CDS.488 and bin9_IDBA_re-assembly_contigs.fa_assembly.RAST.CDS.488_mRNA | -
IMP:diphosphate phospho-D-ribosyltransferase | PRPP + HYXN => PPi + H+ + IMP | cytosol | 2.4.2.8 | bin9_IDBA_re-assembly_contigs.fa_assembly.RAST.CDS.1186 and bin9_IDBA_re-assembly_contigs.fa_assembly.RAST.CDS.1186_mRNA and bin9_IDBA_re-assembly_contigs.fa_assembly.RAST.CDS.718_mRNA and bin9_IDBA_re-assembly_contigs.fa_assembly.RAST.CDS.718 | -
IMP:NAD+ oxidoreductase | H2O + NAD + IMP <=> NADH + H+ + XMP | cytosol | 1.1.1.205 | bin9_IDBA_re-assembly_contigs.fa_assembly.RAST.CDS.1059 and bin9_IDBA_re-assembly_contigs.fa_assembly.RAST.CDS.775 | -
Xanthosine-5'-phosphate:L-glutamine amido-ligase (AMP-forming) | H2O + ATP + L-Glutamine + XMP => PPi + AMP + L-Glutamate + 3 H+ + GMP | cytosol | 6.3.5.2 | bin9_IDBA_re-assembly_contigs.fa_assembly.RAST.CDS.1819 or bin9_IDBA_re-assembly_contigs.fa_assembly.RAST.CDS.1819 | -
ATP:GMP phosphotransferase | ATP + H+ + GMP <=> ADP + GDP | cytosol | 2.7.4.8 | bin9_IDBA_re-assembly_contigs.fa_assembly.RAST.CDS.168_mRNA and bin9_IDBA_re-assembly_contigs.fa_assembly.RAST.CDS.168 | -
AMP aminohydrolase | NH3 + IMP => H2O + AMP + H+ | cytosol | 3.5.4.17, 3.5.4.6 | - | -
hypoxanthine:NAD+ oxidoreductase | H2O + NAD + HYXN <=> NADH + H+ + XAN | cytosol | 1.17.1.4 | bin9_IDBA_re-assembly_contigs.fa_assembly.RAST.CDS.1629_mRNA and bin9_IDBA_re-assembly_contigs.fa_assembly.RAST.CDS.408_mRNA and bin9_IDBA_re-assembly_contigs.fa_assembly.RAST.CDS.408 and bin9_IDBA_re-assembly_contigs.fa_assembly.RAST.CDS.995_mRNA and bin9_IDBA_re-assembly_contigs.fa_assembly.RAST.CDS.1586 and bin9_IDBA_re-assembly_contigs.fa_assembly.RAST.CDS.1630 and bin9_IDBA_re-assembly_contigs.fa_assembly.RAST.CDS.993_mRNA and bin9_IDBA_re-assembly_contigs.fa_assembly.RAST.CDS.994_mRNA and bin9_IDBA_re-assembly_contigs.fa_assembly.RAST.CDS.995 and bin9_IDBA_re-assembly_contigs.fa_assembly.RAST.CDS.1629 and bin9_IDBA_re-assembly_contigs.fa_assembly.RAST.CDS.159 and bin9_IDBA_re-assembly_contigs.fa_assembly.RAST.CDS.994 and bin9_IDBA_re-assembly_contigs.fa_assembly.RAST.CDS.1630_mRNA and bin9_IDBA_re-assembly_contigs.fa_assembly.RAST.CDS.1586_mRNA and bin9_IDBA_re-assembly_contigs.fa_assembly.RAST.CDS.993 | -
xanthine:NAD+ oxidoreductase | H2O + NAD + XAN => NADH + H+ + Urate | cytosol | 1.1.1.204, 1.17.1.4 | bin9_IDBA_re-assembly_contigs.fa_assembly.RAST.CDS.1629_mRNA and bin9_IDBA_re-assembly_contigs.fa_assembly.RAST.CDS.408_mRNA and bin9_IDBA_re-assembly_contigs.fa_assembly.RAST.CDS.408 and bin9_IDBA_re-assembly_contigs.fa_assembly.RAST.CDS.995_mRNA and bin9_IDBA_re-assembly_contigs.fa_assembly.RAST.CDS.1586 and bin9_IDBA_re-assembly_contigs.fa_assembly.RAST.CDS.1630 and bin9_IDBA_re-assembly_contigs.fa_assembly.RAST.CDS.993_mRNA and bin9_IDBA_re-assembly_contigs.fa_assembly.RAST.CDS.994_mRNA and bin9_IDBA_re-assembly_contigs.fa_assembly.RAST.CDS.995 and bin9_IDBA_re-assembly_contigs.fa_assembly.RAST.CDS.1629 and bin9_IDBA_re-assembly_contigs.fa_assembly.RAST.CDS.159 and bin9_IDBA_re-assembly_contigs.fa_assembly.RAST.CDS.994 and bin9_IDBA_re-assembly_contigs.fa_assembly.RAST.CDS.1630_mRNA and bin9_IDBA_re-assembly_contigs.fa_assembly.RAST.CDS.1586_mRNA and bin9_IDBA_re-assembly_contigs.fa_assembly.RAST.CDS.993 | -
Xanthosine ribohydrolase | H2O + Xanthosine <=> D-Ribose + XAN | cytosol | 3.2.2.1, 3.2.2.8 | bin9_IDBA_re-assembly_contigs.fa_assembly.RAST.CDS.184_mRNA and bin9_IDBA_re-assembly_contigs.fa_assembly.RAST.CDS.184 | -
Inosine ribohydrolase | H2O + Inosine <=> D-Ribose + HYXN | cytosol | 3.2.2.1, 3.2.2.8, 3.2.2.2 | bin9_IDBA_re-assembly_contigs.fa_assembly.RAST.CDS.184_mRNA and bin9_IDBA_re-assembly_contigs.fa_assembly.RAST.CDS.184 | -
Guanosine ribohydrolase | H2O + Guanosine <=> D-Ribose + Guanine | cytosol | 3.2.2.1, 3.2.2.8 | bin9_IDBA_re-assembly_contigs.fa_assembly.RAST.CDS.184_mRNA and bin9_IDBA_re-assembly_contigs.fa_assembly.RAST.CDS.184 | -
guanosine:phosphate alpha-D-ribosyltransferase | Phosphate + Guanosine <=> Guanine + Ribose 1-phosphate | cytosol | 2.4.2.15, 2.4.2.1 | bin9_IDBA_re-assembly_contigs.fa_assembly.RAST.CDS.488 and bin9_IDBA_re-assembly_contigs.fa_assembly.RAST.CDS.488_mRNA | -
GMP:diphosphate 5-phospho-alpha-D-ribosyltransferase | PRPP + Guanine => PPi + H+ + GMP | cytosol | 2.4.2.7, 2.4.2.8, 2.4.2.22 | bin9_IDBA_re-assembly_contigs.fa_assembly.RAST.CDS.1186 and bin9_IDBA_re-assembly_contigs.fa_assembly.RAST.CDS.1186_mRNA and bin9_IDBA_re-assembly_contigs.fa_assembly.RAST.CDS.718_mRNA and bin9_IDBA_re-assembly_contigs.fa_assembly.RAST.CDS.718 | -
Deoxyguanosine:orthophosphate ribosyltransferase | Phosphate + Deoxyguanosine <=> Guanine + deoxyribose-1-phosphate | cytosol | 2.4.2.4, 2.4.2.1 | bin9_IDBA_re-assembly_contigs.fa_assembly.RAST.CDS.488 and bin9_IDBA_re-assembly_contigs.fa_assembly.RAST.CDS.488_mRNA | -
Deoxyadenosine:orthophosphate ribosyltransferase | Phosphate + Deoxyadenosine <=> Adenine + deoxyribose-1-phosphate | cytosol | 2.4.2.1 | bin9_IDBA_re-assembly_contigs.fa_assembly.RAST.CDS.488 and bin9_IDBA_re-assembly_contigs.fa_assembly.RAST.CDS.488_mRNA | -
Adenosine:phosphate alpha-D-ribosyltransferase | Phosphate + Adenosine <=> Adenine + Ribose 1-phosphate | cytosol | 2.4.2.1 | bin9_IDBA_re-assembly_contigs.fa_assembly.RAST.CDS.488 and bin9_IDBA_re-assembly_contigs.fa_assembly.RAST.CDS.488_mRNA | -
Xanthosine:orthophosphate ribosyltransferase | Phosphate + Xanthosine <=> XAN + Ribose 1-phosphate | cytosol | 2.4.2.-, 2.4.2.1 | bin9_IDBA_re-assembly_contigs.fa_assembly.RAST.CDS.488 and bin9_IDBA_re-assembly_contigs.fa_assembly.RAST.CDS.488_mRNA | -
Deoxyinosine:orthophosphate ribosyltransferase | Phosphate + Deoxyinosine <=> HYXN + deoxyribose-1-phosphate | cytosol | 2.4.2.4, 2.4.2.1 | bin9_IDBA_re-assembly_contigs.fa_assembly.RAST.CDS.488 and bin9_IDBA_re-assembly_contigs.fa_assembly.RAST.CDS.488_mRNA | -
XTP pyrophosphohydrolase | H2O + XTP => PPi + 2 H+ + XMP | cytosol | 3.6.1.19, 3.6.1.66, 3.6.1.- | bin9_IDBA_re-assembly_contigs.fa_assembly.RAST.CDS.1390 | -
guanosine-3',5'-bis(diphosphate) 3'-diphosphohydrolase | H2O + Guanosine 3',5'-bis(diphosphate) => PPi + GDP | cytosol | 3.1.7.2 | bin9_IDBA_re-assembly_contigs.fa_assembly.RAST.CDS.846 and bin9_IDBA_re-assembly_contigs.fa_assembly.RAST.CDS.1467 | -
ATP:AMP phosphotransferase | ATP + AMP + H+ <=> 2 ADP | cytosol | 2.7.4.3 | bin9_IDBA_re-assembly_contigs.fa_assembly.RAST.CDS.350_mRNA and bin9_IDBA_re-assembly_contigs.fa_assembly.RAST.CDS.350 | -
ATP:GDP phosphotransferase | ATP + GDP <=> ADP + GTP | cytosol | 2.7.4.6 | bin9_IDBA_re-assembly_contigs.fa_assembly.RAST.CDS.596 and bin9_IDBA_re-assembly_contigs.fa_assembly.RAST.CDS.596_mRNA | -
ATP:IDP phosphotransferase | ATP + IDP <=> ADP + ITP | cytosol | 2.7.4.6 | bin9_IDBA_re-assembly_contigs.fa_assembly.RAST.CDS.596 and bin9_IDBA_re-assembly_contigs.fa_assembly.RAST.CDS.596_mRNA | -
Inosine 5'-triphosphate pyrophosphohydrolase | H2O + ITP => PPi + 2 H+ + IMP | cytosol | 3.6.1.8, 3.6.1.19, 3.6.1.- | bin9_IDBA_re-assembly_contigs.fa_assembly.RAST.CDS.1390 | -
ADPribose ribophosphohydrolase | H2O + ADPribose => AMP + 2 H+ + ribose-5-phosphate | cytosol | 3.6.1.-, 3.6.1.13, 3.6.1.21, 3.6.1.53 | bin9_IDBA_re-assembly_contigs.fa_assembly.RAST.CDS.991_mRNA and bin9_IDBA_re-assembly_contigs.fa_assembly.RAST.CDS.991 | -
ATP:GTP 3'-diphosphotransferase | ATP + GTP => AMP + 2 H+ + Guanosine 5'-triphosphate,3'-diphosphate | cytosol | 2.7.6.5 | bin9_IDBA_re-assembly_contigs.fa_assembly.RAST.CDS.846 and bin9_IDBA_re-assembly_contigs.fa_assembly.RAST.CDS.1467 | -
ATP:dAMP phosphotransferase | ATP + H+ + dAMP <=> ADP + dADP | cytosol | 2.7.4.3, 2.7.4.11 | bin9_IDBA_re-assembly_contigs.fa_assembly.RAST.CDS.350_mRNA and bin9_IDBA_re-assembly_contigs.fa_assembly.RAST.CDS.350 | -
ATP:dADP phosphotransferase | ATP + dADP <=> ADP + dATP | cytosol | 2.7.4.6 | bin9_IDBA_re-assembly_contigs.fa_assembly.RAST.CDS.596 and bin9_IDBA_re-assembly_contigs.fa_assembly.RAST.CDS.596_mRNA | -
GTP phosphohydrolase (vesicle-releasing) | H2O + GTP => Phosphate + GDP + H+ | cytosol | 3.6.5.1, 3.6.5.6, 3.6.5.3, 3.6.5.4, 3.6.5.5, 3.6.1.15, 3.6.1.5, 3.6.5.2 | bin9_IDBA_re-assembly_contigs.fa_assembly.RAST.CDS.1854_mRNA and bin9_IDBA_re-assembly_contigs.fa_assembly.RAST.CDS.1854 | -
GTP diphosphohydrolase (diphosphate-forming) | H2O + GTP => PPi + 2 H+ + GMP | cytosol | 3.6.1.8, 3.6.1.19 | bin9_IDBA_re-assembly_contigs.fa_assembly.RAST.CDS.234_mRNA and bin9_IDBA_re-assembly_contigs.fa_assembly.RAST.CDS.234 | -
2'-Deoxyguanosine 5'-diphosphate:oxidized-thioredoxin 2'-oxidoreductase | GDP + trdrd => H2O + dGDP + trdox | cytosol | 1.17.4.1 | bin9_IDBA_re-assembly_contigs.fa_assembly.RAST.CDS.46 | -
ATP:(d)GMP phosphotransferase | ATP + H+ + dGMP <=> ADP + dGDP | cytosol | 2.7.4.12, 2.7.4.8 | bin9_IDBA_re-assembly_contigs.fa_assembly.RAST.CDS.168_mRNA and bin9_IDBA_re-assembly_contigs.fa_assembly.RAST.CDS.168 | -
ATP:dGDP phosphotransferase | ATP + dGDP <=> ADP + dGTP | cytosol | 2.7.4.6 | bin9_IDBA_re-assembly_contigs.fa_assembly.RAST.CDS.596 and bin9_IDBA_re-assembly_contigs.fa_assembly.RAST.CDS.596_mRNA | -
dGTP triphosphohydrolase | H2O + dGTP <=> Deoxyguanosine + Triphosphate | cytosol | 3.1.5.1 | bin9_IDBA_re-assembly_contigs.fa_assembly.RAST.CDS.1020_mRNA and bin9_IDBA_re-assembly_contigs.fa_assembly.RAST.CDS.1020 | -
2'-Deoxyguanosine 5'-triphosphate diphosphohydrolase | H2O + dGTP => PPi + 2 H+ + dGMP | cytosol | 3.6.1.19, 3.6.1.- | bin9_IDBA_re-assembly_contigs.fa_assembly.RAST.CDS.234_mRNA and bin9_IDBA_re-assembly_contigs.fa_assembly.RAST.CDS.234 | -
ATP:carbamate phosphotransferase | ATP + CO2 + NH3 <=> ADP + 2 H+ + Carbamoylphosphate | cytosol | 2.7.2.2 | bin9_IDBA_re-assembly_contigs.fa_assembly.RAST.CDS.1293_mRNA and bin9_IDBA_re-assembly_contigs.fa_assembly.RAST.CDS.1276_mRNA and bin9_IDBA_re-assembly_contigs.fa_assembly.RAST.CDS.1293 and bin9_IDBA_re-assembly_contigs.fa_assembly.RAST.CDS.1276 | -
ATP diphosphohydrolase (diphosphate-forming) | H2O + ATP => PPi + AMP + 2 H+ | cytosol | 3.6.1.8 | bin9_IDBA_re-assembly_contigs.fa_assembly.RAST.CDS.234_mRNA and bin9_IDBA_re-assembly_contigs.fa_assembly.RAST.CDS.234 | -
ATP:dIDP phosphotransferase | ATP + dIDP <=> ADP + dITP | cytosol | 2.7.4.6 | bin9_IDBA_re-assembly_contigs.fa_assembly.RAST.CDS.596 and bin9_IDBA_re-assembly_contigs.fa_assembly.RAST.CDS.596_mRNA | -
2'-Deoxyinosine-5'-triphosphate pyrophosphohydrolase | H2O + dITP => PPi + 2 H+ + dIMP | cytosol | 3.6.1.19, 3.6.1.- | bin9_IDBA_re-assembly_contigs.fa_assembly.RAST.CDS.1390 | -
rxn04457 | 5-Hydroxy-2-oxo-4-ureido-2,5-dihydro-1H-imidazole-5-carboxylate => CO2 + (R)-Allantoin | cytosol | - | - | -
ATP hydrolysis | ATP + H2O => ADP + Phosphate + H+ | cytosol | 3.6.3.28, 3.6.3.2, 3.6.3.10, 3.6.3.20, 3.6.3.14, 3.6.3.21, 3.6.3.48, 3.6.3.33, 3.6.3.5, 3.6.3.55, 3.6.3.24, 3.6.3.34, 3.6.3.49, 3.6.3.27, 3.6.3.26, 3.6.1.15, 3.6.3.12, 3.6.3.25, 3.6.3.30, 3.6.3.52, 3.6.4.6, 3.6.4.13, 3.6.1.3, 3.6.3.3, 3.6.3.17, 3.6.3.1, 3.6.3.23, 3.6.3.32, 3.6.3.43, 3.6.4.9, 3.6.3.47, 3.6.3.35, 3.6.3.50, 3.6.3.51, 3.6.3.39, 3.6.3.7, 3.6.4.11, 3.6.3.40, 3.6.3.53, 3.6.1.5, 3.6.3.8, 3.6.3.29, 3.6.4.3, 3.6.3.37, 3.6.1.8, 3.6.3.15, 3.6.3.31, 3.6.3.41, 3.6.3.6, 3.6.3.54, 3.6.4.1, 3.6.3.42, 3.6.4.12, 3.6.3.11, 3.6.4.8, 3.6.4.5, 3.6.4.10, 3.6.3.16, 3.6.3.4, 3.6.3.44, 3.6.3.22, 3.6.3.38, 3.6.3.18, 3.6.3.9, 3.6.3.36, 3.6.4.4, 3.6.4.7, 3.6.4.2, 3.6.3.46, 3.6.3.19 | - | -
10-Formyltetrahydrofolate:5'-phosphoribosyl-5-amino-4-imidazolecarboxamide formyltransferase | 10-Formyltetrahydrofolate + AICAR => Tetrahydrofolate + FAICAR | cytosol | 2.1.2.3 | - | -
IMP 1,2-hydrolase (decyclizing) | FAICAR => H2O + IMP | cytosol | 3.5.4.10, 2.1.2.3 | - | -
2'-Deoxyadenosine 5'-triphosphate:oxydized-thioredoxin 2'-oxidoreductase | ATP + trdrd => H2O + dATP + trdox | cytosol | 1.17.4.2 | - | -

Genes: bin9_IDBA_re-assembly_contigs.fa_assembly.RAST.CDS.1186, bin9_IDBA_re-assembly_contigs.fa_assembly.RAST.CDS.1186_mRNA, bin9_IDBA_re-assembly_contigs.fa_assembly.RAST.CDS.718_mRNA, bin9_IDBA_re-assembly_contigs.fa_assembly.RAST.CDS.718, bin9_IDBA_re-assembly_contigs.fa_assembly.RAST.CDS.488, bin9_IDBA_re-assembly_contigs.fa_assembly.RAST.CDS.488_mRNA, bin9_IDBA_re-assembly_contigs.fa_assembly.RAST.CDS.1629_mRNA, bin9_IDBA_re-assembly_contigs.fa_assembly.RAST.CDS.408_mRNA, bin9_IDBA_re-assembly_contigs.fa_assembly.RAST.CDS.408, bin9_IDBA_re-assembly_contigs.fa_assembly.RAST.CDS.995_mRNA, bin9_IDBA_re-assembly_contigs.fa_assembly.RAST.CDS.1586, bin9_IDBA_re-assembly_contigs.fa_assembly.RAST.CDS.1630, bin9_IDBA_re-assembly_contigs.fa_assembly.RAST.CDS.993_mRNA, bin9_IDBA_re-assembly_contigs.fa_assembly.RAST.CDS.994_mRNA, bin9_IDBA_re-assembly_contigs.fa_assembly.RAST.CDS.995, bin9_IDBA_re-assembly_contigs.fa_assembly.RAST.CDS.1629, bin9_IDBA_re-assembly_contigs.fa_assembly.RAST.CDS.159, bin9_IDBA_re-assembly_contigs.fa_assembly.RAST.CDS.994, bin9_IDBA_re-assembly_contigs.fa_assembly.RAST.CDS.1630_mRNA, bin9_IDBA_re-assembly_contigs.fa_assembly.RAST.CDS.1586_mRNA, bin9_IDBA_re-assembly_contigs.fa_assembly.RAST.CDS.993, bin9_IDBA_re-assembly_contigs.fa_assembly.RAST.CDS.1390, bin9_IDBA_re-assembly_contigs.fa_assembly.RAST.CDS.846, bin9_IDBA_re-assembly_contigs.fa_assembly.RAST.CDS.1467, bin9_IDBA_re-assembly_contigs.fa_assembly.RAST.CDS.350_mRNA, bin9_IDBA_re-assembly_contigs.fa_assembly.RAST.CDS.350, bin9_IDBA_re-assembly_contigs.fa_assembly.RAST.CDS.1819, bin9_IDBA_re-assembly_contigs.fa_assembly.RAST.CDS.184_mRNA, bin9_IDBA_re-assembly_contigs.fa_assembly.RAST.CDS.184, bin9_IDBA_re-assembly_contigs.fa_assembly.RAST.CDS.596, bin9_IDBA_re-assembly_contigs.fa_assembly.RAST.CDS.596_mRNA, bin9_IDBA_re-assembly_contigs.fa_assembly.RAST.CDS.1020_mRNA, bin9_IDBA_re-assembly_contigs.fa_assembly.RAST.CDS.1020, bin9_IDBA_re-assembly_contigs.fa_assembly.RAST.CDS.168_mRNA, bin9_IDBA_re-assembly_contigs.fa_assembly.RAST.CDS.168, bin9_IDBA_re-assembly_contigs.fa_assembly.RAST.CDS.991_mRNA, bin9_IDBA_re-assembly_contigs.fa_assembly.RAST.CDS.991, bin9_IDBA_re-assembly_contigs.fa_assembly.RAST.CDS.1059, bin9_IDBA_re-assembly_contigs.fa_assembly.RAST.CDS.775, bin9_IDBA_re-assembly_contigs.fa_assembly.RAST.CDS.1854_mRNA, bin9_IDBA_re-assembly_contigs.fa_assembly.RAST.CDS.1854, bin9_IDBA_re-assembly_contigs.fa_assembly.RAST.CDS.234_mRNA, bin9_IDBA_re-assembly_contigs.fa_assembly.RAST.CDS.234, bin9_IDBA_re-assembly_contigs.fa_assembly.RAST.CDS.46, bin9_IDBA_re-assembly_contigs.fa_assembly.RAST.CDS.1293_mRNA, bin9_IDBA_re-assembly_contigs.fa_assembly.RAST.CDS.1276_mRNA, bin9_IDBA_re-assembly_contigs.fa_assembly.RAST.CDS.1293, bin9_IDBA_re-assembly_contigs.fa_assembly.RAST.CDS.1276

Subsystem: Purine metabolism